SRR9220388.asm1 (Gibbons-Lab/2021_microbiome_course_data): Citric Acid Cycle
Organism: an organism or community that the file does not name
19 reactions and 43 genes.
The model file names no subsystems; reactions are grouped by the subsystem or pathway that their identifiers have in BiGG, VMH, KEGG or MetaCyc, so a group may be only a fragment of its pathway.

1. Oxoglutarate dehydrogenase (dihydrolipoamide S-succinyltransferase), EC 2.3.1.61
   CoA + S Succinyldihydrolipoamide -> Dihydrolipoamide + Succinyl-CoA  (cytosol)
   Genes: k141_1710_27

2. Succinyl-CoA synthetase (ADP-forming), EC 6.2.1.5
   ATP + CoA + Succinate <-> ADP + Phosphate + Succinyl-CoA  (cytosol)
   Genes: k141_1710_25 or k141_2203_81 or (k141_1710_25 and k141_1710_26)

3. FRD, EC 1.3.5.1
   FADH2 + Fumarate -> FAD + Succinate  (cytosol)
   Genes: (k141_1710_29 and k141_1710_30) or (k141_1500_20 and k141_1500_22 and k141_1500_23)

4. Fumarate reductase, EC 1.3.99.1
   2-Demethylmenaquinol 8 + Fumarate -> 2-Demethylmenaquinone 8 + Succinate  (cytosol)
   Genes: k141_1710_30 or (k141_1710_29 and k141_1710_30) or (k141_1500_20 and k141_1500_21 and k141_1500_22 and k141_1500_23) or (k141_1710_29 and k141_1710_30 and k141_1710_31 and k141_1710_32)

5. Fumarase, EC 4.2.1.2
   Fumarate + H2O <-> L-Malate  (cytosol)
   Genes: k141_2234_20 or k141_2287_106 or k141_2287_107 or k141_2889_95 or k141_2889_96 or (k141_2287_106 and k141_2889_95)

6. Malate dehydrogenase, EC 1.1.1.299, 1.1.1.37
   L-Malate + NAD+ <-> H+ + NADH + Oxaloacetate  (cytosol)
   Genes: k141_2889_258 or k141_2940_39

7. Citrate synthase, EC 2.3.3.1, 2.3.3.16, 2.3.3.3
   Acetyl-CoA + H2O + Oxaloacetate -> Citrate + CoA + H+  (cytosol)
   Genes: k141_1710_34 or k141_1712_86 or k141_308_6

8. Aconitate hydratase, EC 4.2.1.3
   Citrate <-> Isocitrate  (cytosol)
   Genes: k141_1600_2 or k141_316_65 or k141_523_23 or k141_523_65 or k141_523_66

9. Aconitase (half-reaction B, Isocitrate hydro-lyase), EC 4.2.1.3
   Cis-Aconitate + H2O <-> Isocitrate  (cytosol)
   Genes: k141_2212_211 or k141_316_65 or k141_523_23 or k141_523_66

10. Isocitrate dehydrogenase (NADP), EC 1.1.1.42
   Isocitrate + NADP+ <-> 2-Oxoglutarate + CO2 + NADPH  (cytosol)
   Genes: k141_1037_90

11. 2-Oxogluterate dehydrogenase, EC 1.2.1.52, 1.2.4.2, 1.8.1.4, 2.3.1.61
   2-Oxoglutarate + CoA + NAD+ -> CO2 + NADH + Succinyl-CoA  (cytosol)
   Genes: (k141_1710_27 and k141_1710_28) or (k141_3088_2 and k141_523_25) or (k141_1710_27 and k141_1710_28 and k141_1712_54) or (k141_1710_27 and k141_1710_28 and k141_523_25)

12. MNXR84838
   2-Oxoglutarate + CoA + 2 Oxidized ferredoxin -> CO2 + 2 Reduced ferredoxin + H+ + Succinyl-CoA  (cytosol)
   Genes: k141_1710_28 or k141_2038_1

13. 2 oxoglutarate decarboxylase, EC 4.1.1.71
   2-Oxoglutarate + H+ -> CO2 + Succinic semialdehyde  (cytosol)
   Genes: k141_1710_28 or k141_786_109 or k141_786_16

14. Aconitase (half-reaction A, Citrate hydro-lyase), EC 4.2.1.3
   Citrate <-> Cis-Aconitate + H2O  (cytosol)
   Genes: k141_2212_211 or k141_316_65 or k141_523_23 or k141_523_66

15. Citrate lyase, EC 4.1.3.6
   Citrate -> Acetate + Oxaloacetate  (cytosol)
   Genes: (k141_3216_58 and k141_3216_59) or (k141_3216_58 and k141_3216_59 and k141_3216_60) or (k141_3216_57 and k141_3216_58 and k141_3216_59 and k141_3216_60)

16. Malate dehydrogenase (ubiquinone 8 as acceptor)
   L-Malate + Ubiquinone-8 -> Oxaloacetate + Ubiquinol-8  (cytosol)
   Genes: k141_2403_146

17. Malate dehydrogenase (menaquinone 8 as acceptor)
   L-Malate + Menaquinone 8 -> Menaquinol 8 + Oxaloacetate  (cytosol)
   Genes: k141_2403_146

18. Fumarate reductase
   Fumarate + Menaquinol 8 -> Menaquinone 8 + Succinate  (cytosol)
   Genes: k141_1710_30 or (k141_1710_29 and k141_1710_30) or (k141_1500_20 and k141_1500_21 and k141_1500_22 and k141_1500_23) or (k141_1710_29 and k141_1710_30 and k141_1710_31 and k141_1710_32)

19. Succinate dehydrogenase, EC 1.3.5.1
   FADH2 + Fumarate -> FAD + Succinate  (cytosol)
   Genes: k141_1690_56 or k141_2287_67 or (k141_1710_29 and k141_1710_30) or (k141_1500_20 and k141_1500_22 and k141_1500_23) or (k141_1710_29 and k141_1710_30 and k141_1710_31 and k141_1710_32)

Genes: k141_1600_2, k141_316_65, k141_523_23, k141_523_65, k141_523_66, k141_2212_211, k141_1710_27, k141_1710_28, k141_3088_2, k141_523_25, k141_1712_54, k141_3216_58, k141_3216_59, k141_3216_60, k141_3216_57, k141_1710_34, k141_1712_86, k141_308_6, k141_1710_29, k141_1710_30, k141_1500_20, k141_1500_22, k141_1500_23, k141_1500_21, k141_1710_31, k141_1710_32, k141_2234_20, k141_2287_106, k141_2287_107, k141_2889_95, k141_2889_96, k141_1037_90, k141_2038_1, k141_2889_258, k141_2940_39, k141_2403_146, k141_786_109, k141_786_16, k141_1690_56, k141_2287_67, k141_1710_25, k141_2203_81, k141_1710_26